# Metabolic pathways - Salmonella enterica subsp. enterica serovar Typhimurium var. 5- CFSAN001921 (part 5 of 10)
KEGG pathway setc01100
Organism: Salmonella enterica subsp. enterica serovar Typhimurium var. 5- CFSAN001921 (Prokaryotes > Bacteria > Enterobacteria > Salmonella)
Genes are placed on KEGG's reference pathway by orthology. The organism may not use every step.

Formaldehyde assimilation, ribulose monophosphate pathway (module M00345, complete in this genome)
2. D-arabino-Hex-3-ulose 6-phosphate <=> D-Fructose 6-phosphate (R05339, EC 5.3.1.27). Catalysed by 6-phospho-3-hexuloisomerase: CFSAN001921_03335.
3. D-Fructose 6-phosphate <=> D-Fructose 1,6-bisphosphate. Reaction R00756 (CFSAN001921_20110, CFSAN001921_10525), as in step 3 of module M00001.
4. D-Fructose 1,6-bisphosphate <=> D-Glyceraldehyde 3-phosphate. Reaction R01068 (CFSAN001921_01690, CFSAN001921_06085), as in step 4 of module M00001.

Histidine degradation, histidine => N-formiminoglutamate => glutamate (module M00045, complete in this genome)
1. L-Histidine <=> Urocanate. L-Histidine <=> Urocanate + Ammonia (R01168, EC 4.3.1.3). Catalysed by histidine ammonia-lyase: CFSAN001921_13070.
2. Urocanate <=> 4-Imidazolone-5-propanoate. 4-Imidazolone-5-propanoate <=> Urocanate + H2O (R02914, EC 4.2.1.49). Catalysed by urocanate hydratase: CFSAN001921_13075.
3. 4-Imidazolone-5-propanoate <=> N-Formimino-L-glutamate. 4-Imidazolone-5-propanoate + H2O <=> N-Formimino-L-glutamate (R02288, EC 3.5.2.7). Catalysed by imidazolonepropionase: CFSAN001921_13090.
4. N-Formimino-L-glutamate <=> N-Formyl-L-glutamate. Reaction R02286. No gene is listed for this step.
5. N-Formyl-L-glutamate <=> L-Glutamate. Reaction R00525. No gene is listed for this step.
Alternative to steps 4-5: N-Formimino-L-glutamate <=> L-Glutamate. N-Formimino-L-glutamate + H2O <=> L-Glutamate + Formamide (R02285, EC 3.5.3.8). Catalysed by formiminoglutamase: CFSAN001921_13085.

Assimilatory sulfate reduction, sulfate => H2S (module M00176, complete in this genome)
1. Sulfate <=> Adenylyl sulfate. ATP + Sulfate <=> Diphosphate + Adenylyl sulfate (R00529, EC 2.7.7.4). Catalysed by sulfate adenylyltransferase subunit 1: cysN (CFSAN001921_02405); sulfate adenylyltransferase subunit 2: CFSAN001921_02400.
2. Adenylyl sulfate <=> 3'-Phosphoadenylyl sulfate. ATP + Adenylyl sulfate <=> ADP + 3'-Phosphoadenylyl sulfate (R00509, EC 2.7.1.25). Catalysed by adenylylsulfate kinase: CFSAN001921_02410.
3. 3'-Phosphoadenylyl sulfate <=> Sulfite. Thioredoxin + 3'-Phosphoadenylyl sulfate <=> Thioredoxin disulfide + Sulfite + Adenosine 3',5'-bisphosphate (R02021, EC 1.8.4.8). Catalysed by phosphoadenosine phosphosulfate reductase: CFSAN001921_02345.
4. Sulfite <=> Hydrogen sulfide. Hydrogen sulfide + 3 NADP+ + 3 H2O <=> Sulfite + 3 NADPH + 3 H+ (R00858, EC 1.8.1.2). Catalysed by sulfite reductase (NADPH) flavoprotein alpha-component: cysJ (CFSAN001921_02335); sulfite reductase (NADPH) hemoprotein beta-component: CFSAN001921_02340; anaerobic sulfite reductase subunit C: CFSAN001921_04020; anaerobic sulfite reductase subunit A: CFSAN001921_04030; anaerobic sulfite reductase subunit B: CFSAN001921_04025.

Glycine cleavage system (module M00621, complete in this genome)
1. Glycine + Lipoylprotein <=> [Protein]-S8-aminomethyldihydrolipoyllysine + CO2 (R03425, EC 1.4.4.2). Catalysed by glycine cleavage system P protein (glycine dehydrogenase): CFSAN001921_01770.
2. [Protein]-S8-aminomethyldihydrolipoyllysine + Tetrahydrofolate <=> Dihydrolipoylprotein + 5,10-Methylenetetrahydrofolate + Ammonia (R04125, EC 2.1.2.10). Catalysed by glycine cleavage system T protein (aminomethyltransferase): gcvT (CFSAN001921_01760).
3. Dihydrolipoylprotein <=> Lipoylprotein. Dihydrolipoylprotein + NAD+ <=> Lipoylprotein + NADH + H+ (R03815, EC 1.8.1.4). Catalysed by dihydrolipoyl dehydrogenase: CFSAN001921_16645.
4. From the substrate of step 2: Glycine + Tetrahydrofolate <=> Ammonia + 5,10-Methylenetetrahydrofolate. Glycine + Tetrahydrofolate + NAD+ <=> 5,10-Methylenetetrahydrofolate + Ammonia + CO2 + NADH + H+ (R01221, EC 1.4.1.27). Catalysed by glycine cleavage system P protein (glycine dehydrogenase): CFSAN001921_01770; dihydrolipoyl dehydrogenase: CFSAN001921_16645; glycine cleavage system T protein (aminomethyltransferase): gcvT; glycine cleavage system H protein: CFSAN001921_01765.

Galactose degradation, Leloir pathway, galactose => alpha-D-glucose-1P (module M00632, complete in this genome)
1. D-Galactose <=> alpha-D-Galactose (R10619, EC 5.1.3.3). Catalysed by aldose 1-epimerase: galM (CFSAN001921_13160), CFSAN001921_20340.
2. alpha-D-Galactose <=> alpha-D-Galactose 1-phosphate. ATP + alpha-D-Galactose <=> ADP + alpha-D-Galactose 1-phosphate (R01092, EC 2.7.1.6). Catalysed by galactokinase: CFSAN001921_13155.
3. alpha-D-Galactose 1-phosphate + UDP-glucose <=> UDP-alpha-D-galactose + D-Glucose 1-phosphate. UDP-glucose + alpha-D-Galactose 1-phosphate <=> D-Glucose 1-phosphate + UDP-alpha-D-galactose (R00955, EC 2.7.7.12). Catalysed by UDPglucose--hexose-1-phosphate uridylyltransferase: CFSAN001921_13150.
4. UDP-alpha-D-galactose <=> UDP-glucose. UDP-glucose <=> UDP-alpha-D-galactose (R00291, EC 5.1.3.2). Catalysed by UDP-glucose 4-epimerase: CFSAN001921_13145.

Leucine biosynthesis, 2-oxoisovalerate => 2-oxoisocaproate (module M00432, complete in this genome)
1. 3-Methyl-2-oxobutanoic acid + Acetyl-CoA <=> alpha-Isopropylmalate. alpha-Isopropylmalate + CoA <=> Acetyl-CoA + 3-Methyl-2-oxobutanoic acid + H2O (R01213, EC 2.3.3.13). Catalysed by 2-isopropylmalate synthase: CFSAN001921_16855.
2. alpha-Isopropylmalate => (2R,3S)-3-Isopropylmalate. alpha-Isopropylmalate <=> 2-Isopropylmaleate + H2O (R03968, EC 4.2.1.33). Catalysed by 3-isopropylmalate/(R)-2-methylmalate dehydratase large subunit: CFSAN001921_15390, CFSAN001921_16865; 3-isopropylmalate/(R)-2-methylmalate dehydratase small subunit: leuD (CFSAN001921_15385), leuD (CFSAN001921_16870). Then: (2R,3S)-3-Isopropylmalate <=> 2-Isopropylmaleate + H2O (R04001, EC 4.2.1.33). Catalysed by 3-isopropylmalate/(R)-2-methylmalate dehydratase large subunit: CFSAN001921_15390, CFSAN001921_16865; 3-isopropylmalate/(R)-2-methylmalate dehydratase small subunit: leuD.
3. (2R,3S)-3-Isopropylmalate <=> 4-Methyl-2-oxopentanoate. (2R,3S)-3-Isopropylmalate + NAD+ <=> (2S)-2-Isopropyl-3-oxosuccinate + NADH + H+ (R04426, EC 1.1.1.85). Catalysed by 3-isopropylmalate dehydrogenase: CFSAN001921_16860. Then: 4-Methyl-2-oxopentanoate + CO2 <=> (2S)-2-Isopropyl-3-oxosuccinate (R01652). Non-enzymatic.

Fatty acid biosynthesis, initiation (module M00082, complete in this genome)
1. Acetyl-CoA <=> Malonyl-CoA. ATP + Acetyl-CoA + HCO3- <=> ADP + Orthophosphate + Malonyl-CoA (R00742, EC 6.4.1.2). Catalysed by acetyl-CoA carboxylase, biotin carboxylase subunit: CFSAN001921_00085; acetyl-CoA carboxylase carboxyl transferase subunit alpha: CFSAN001921_16245; acetyl-CoA carboxylase carboxyl transferase subunit beta: CFSAN001921_04955; acetyl-CoA carboxylase biotin carboxyl carrier protein: CFSAN001921_00090.
2. Malonyl-CoA <=> Malonyl-[acyl-carrier protein]. Malonyl-CoA + Acyl-carrier protein <=> CoA + Malonyl-[acyl-carrier protein] (R01626, EC 2.3.1.39). Catalysed by [acyl-carrier-protein] S-malonyltransferase: CFSAN001921_11205.
3. From the substrate of step 1: Acetyl-CoA <=> Acetyl-[acyl-carrier protein]. Reaction R01624. No gene is listed for this step.
4. Acetyl-[acyl-carrier protein] + Malonyl-[acyl-carrier protein] <=> Acetoacetyl-[acp]. Reaction R04355 (CFSAN001921_04895, CFSAN001921_11190), as in step 1 of module M00083.
Alternative to steps 3-4: Acetyl-CoA + Malonyl-[acyl-carrier protein] <=> Acetoacetyl-[acp]. Acetyl-CoA + Malonyl-[acyl-carrier protein] <=> Acetoacetyl-[acp] + CoA + CO2 (R10707, EC 2.3.1.180). Catalysed by 3-oxoacyl-[acyl-carrier-protein] synthase III: CFSAN001921_11210.

Pyruvate oxidation, pyruvate => acetyl-CoA (module M00307, complete in this genome)
1. Pyruvate + Thiamin diphosphate => 2-(alpha-Hydroxyethyl)thiamine diphosphate. Pyruvate + Thiamin diphosphate <=> 2-(alpha-Hydroxyethyl)thiamine diphosphate + CO2 (R00014, EC 1.2.4.1, 2.2.1.6). Catalysed by pyruvate dehydrogenase E1 component: aceE (CFSAN001921_16655); acetolactate synthase I/II/III large subunit: CFSAN001921_16845, CFSAN001921_20920, CFSAN001921_21460; acetolactate synthase I/III small subunit: ilvH, CFSAN001921_21465; acetolactate synthase II small subunit: ilvM.
2. 2-(alpha-Hydroxyethyl)thiamine diphosphate + Enzyme N6-(lipoyl)lysine <=> [Dihydrolipoyllysine-residue acetyltransferase] S-acetyldihydrolipoyllysine + Thiamin diphosphate (R03270, EC 1.2.4.1). Catalysed by pyruvate dehydrogenase E1 component: aceE.
3. [Dihydrolipoyllysine-residue acetyltransferase] S-acetyldihydrolipoyllysine => Acetyl-CoA + Enzyme N6-(dihydrolipoyl)lysine. Acetyl-CoA + Enzyme N6-(dihydrolipoyl)lysine <=> CoA + [Dihydrolipoyllysine-residue acetyltransferase] S-acetyldihydrolipoyllysine (R02569, EC 2.3.1.12). Catalysed by pyruvate dehydrogenase E2 component (dihydrolipoyllysine-residue acetyltransferase): aceF (CFSAN001921_16650).
Alternative to steps 1-3: Pyruvate <=> Acetyl-CoA. Pyruvate + CoA + NAD+ <=> Acetyl-CoA + CO2 + NADH + H+ (R00209, EC 1.2.1.104). Catalysed by pyruvate dehydrogenase E1 component: aceE; dihydrolipoyl dehydrogenase: CFSAN001921_16645; pyruvate dehydrogenase E2 component (dihydrolipoyllysine-residue acetyltransferase): aceF. Alternatively: 2 Reduced ferredoxin + Acetyl-CoA + CO2 + 2 H+ <=> 2 Oxidized ferredoxin + Pyruvate + CoA (R01196, EC 1.2.7.1). Catalysed by pyruvate-ferredoxin/flavodoxin oxidoreductase: CFSAN001921_08850. Alternatively: Pyruvate + CoA + Oxidized flavodoxin <=> Acetyl-CoA + CO2 + Reduced flavodoxin (R10866, EC 1.2.8.1). Catalysed by pyruvate-ferredoxin/flavodoxin oxidoreductase: CFSAN001921_08850.
4. Enzyme N6-(dihydrolipoyl)lysine <=> Enzyme N6-(lipoyl)lysine. Reaction R07618 (CFSAN001921_16645), as in step 6 of module M00009.

dTDP-L-Rha biosynthesis, Glc-1P => dTDP-L-Rha (module M00793, complete in this genome)
1. D-Glucose 1-phosphate <=> dTDP-glucose. dTTP + D-Glucose 1-phosphate <=> Diphosphate + dTDP-glucose (R02328, EC 2.7.7.24). Catalysed by glucose-1-phosphate thymidylyltransferase: CFSAN001921_06305.
2. dTDP-glucose <=> dTDP-4-oxo-6-deoxy-D-glucose. dTDP-glucose <=> dTDP-4-oxo-6-deoxy-D-glucose + H2O (R06513, EC 4.2.1.46). Catalysed by dTDP-glucose 4,6-dehydratase: CFSAN001921_06295, CFSAN001921_20820.
3. dTDP-4-oxo-6-deoxy-D-glucose <=> dTDP-4-dehydro-beta-L-rhamnose (R06514, EC 5.1.3.13). Catalysed by dTDP-4-dehydrorhamnose 3,5-epimerase: CFSAN001921_06310.
4. dTDP-4-dehydro-beta-L-rhamnose <=> dTDP-L-rhamnose. dTDP-L-rhamnose + NADP+ <=> dTDP-4-dehydro-beta-L-rhamnose + NADPH + H+ (R02777, EC 1.1.1.133). Catalysed by dTDP-4-dehydrorhamnose reductase: CFSAN001921_06300.

Lipoic acid biosynthesis, plants and bacteria, octanoyl-ACP => dihydrolipoyl-E2/H (module M00881, complete in this genome)
1. Octanoyl-[acp] <=> [Lipoyl-carrier protein E2]-N6-octanoyl-L-lysine. Octanoyl-[acp] + Lipoyl-carrier protein E2 <=> [Lipoyl-carrier protein E2]-N6-octanoyl-L-lysine + Acyl-carrier protein (R12427, EC 2.3.1.181). Catalysed by lipoyl(octanoyl) transferase: CFSAN001921_13860.
2. [Lipoyl-carrier protein E2]-N6-octanoyl-L-lysine <=> Enzyme N6-(dihydrolipoyl)lysine. [Lipoyl-carrier protein E2]-N6-octanoyl-L-lysine + [Fe-S] cluster scaffold protein carrying a [4Fe-4S]2+ cluster + 2 S-Adenosyl-L-methionine + 2 Reduced [2Fe-2S] ferredoxin + 8 H+ <=> Enzyme N6-(dihydrolipoyl)lysine + [Fe-S] cluster scaffold protein + 2 Hydrogen sulfide + 4 Fe2+ + 2 L-Methionine + 2 5'-Deoxyadenosine + 2 Oxidized [2Fe-2S] ferredoxin (R12423, EC 2.8.1.8). Catalysed by lipoyl synthase: CFSAN001921_13870.
3. From the substrate of step 1: Octanoyl-[acp] <=> [Glycine cleavage system H]-N6-octanoyl-L-lysine. Octanoyl-[acp] + Glycine cleavage system H <=> [Glycine cleavage system H]-N6-octanoyl-L-lysine + Acyl-carrier protein (R12428, EC 2.3.1.181). Catalysed by lipoyl(octanoyl) transferase: CFSAN001921_13860.
4. [Glycine cleavage system H]-N6-octanoyl-L-lysine <=> Dihydrolipoylprotein. [Glycine cleavage system H]-N6-octanoyl-L-lysine + [Fe-S] cluster scaffold protein carrying a [4Fe-4S]2+ cluster + 2 S-Adenosyl-L-methionine + 2 Reduced [2Fe-2S] ferredoxin + 8 H+ <=> Dihydrolipoylprotein + [Fe-S] cluster scaffold protein + 2 Hydrogen sulfide + 4 Fe2+ + 2 L-Methionine + 2 5'-Deoxyadenosine + 2 Oxidized [2Fe-2S] ferredoxin (R12424, EC 2.8.1.8). Catalysed by lipoyl synthase: CFSAN001921_13870.

Thiamine salvage pathway, HMP/HET => TMP (module M00899, complete in this genome)
1. 5-(2-Hydroxyethyl)-4-methylthiazole <=> 4-Methyl-5-(2-phosphooxyethyl)thiazole. ATP + 5-(2-Hydroxyethyl)-4-methylthiazole <=> ADP + 4-Methyl-5-(2-phosphooxyethyl)thiazole (R04448, EC 2.7.1.50). Catalysed by hydroxyethylthiazole kinase: CFSAN001921_06055.
2. New starting compound: 4-Amino-5-hydroxymethyl-2-methylpyrimidine <=> 4-Amino-2-methyl-5-(phosphooxymethyl)pyrimidine. ATP + 4-Amino-5-hydroxymethyl-2-methylpyrimidine <=> ADP + 4-Amino-2-methyl-5-(phosphooxymethyl)pyrimidine (R03471, EC 2.7.1.49). Catalysed by hydroxymethylpyrimidine/phosphomethylpyrimidine kinase: CFSAN001921_06060.
3. 4-Amino-2-methyl-5-(phosphooxymethyl)pyrimidine <=> 4-Amino-5-hydroxymethyl-2-methylpyrimidine diphosphate. Reaction R04509 (CFSAN001921_06060), as in step 7 of module M00127.
4. 4-Amino-5-hydroxymethyl-2-methylpyrimidine diphosphate + 4-Methyl-5-(2-phosphooxyethyl)thiazole <=> Thiamin monophosphate. 4-Amino-5-hydroxymethyl-2-methylpyrimidine diphosphate + 4-Methyl-5-(2-phosphooxyethyl)thiazole <=> Diphosphate + Thiamin monophosphate (R03223, EC 2.5.1.3). Catalysed by thiamine-phosphate pyrophosphorylase: CFSAN001921_19615.

dTDP-D-Fuc4NAc biosynthesis, Glc-1P => dTDP-D-Fuc4NAc (module M01025, complete in this genome)
1. D-Glucose 1-phosphate <=> dTDP-glucose. Reaction R02328 (CFSAN001921_06305), as in step 1 of module M00793.
2. dTDP-glucose <=> dTDP-4-oxo-6-deoxy-D-glucose. Reaction R06513 (CFSAN001921_06295, CFSAN001921_20820), as in step 2 of module M00793.
3. dTDP-4-oxo-6-deoxy-D-glucose <=> dTDP-4-amino-4,6-dideoxy-D-galactose. dTDP-4-amino-4,6-dideoxy-D-galactose + 2-Oxoglutarate <=> dTDP-4-oxo-6-deoxy-D-glucose + L-Glutamate (R04438, EC 2.6.1.59). Catalysed by dTDP-4-amino-4,6-dideoxygalactose transaminase: CFSAN001921_20805.
4. dTDP-4-amino-4,6-dideoxy-D-galactose <=> dTDP-4-acetamido-4,6-dideoxy-alpha-D-galactose. Acetyl-CoA + dTDP-4-amino-4,6-dideoxy-D-galactose <=> CoA + dTDP-4-acetamido-4,6-dideoxy-alpha-D-galactose (R10142, EC 2.3.1.210). Catalysed by dTDP-4-amino-4,6-dideoxy-D-galactose acyltransferase: CFSAN001921_20810.

Serine biosynthesis, glycerate-3P => serine (module M00020, complete in this genome)
1. 3-Phospho-D-glycerate <=> 3-Phosphonooxypyruvate. 3-Phospho-D-glycerate + NAD+ <=> 3-Phosphonooxypyruvate + NADH + H+ (R01513, EC 1.1.1.95). Catalysed by D-3-phosphoglycerate dehydrogenase / 2-oxoglutarate reductase: CFSAN001921_01725.
2. 3-Phosphonooxypyruvate <=> O-Phospho-L-serine. O-Phospho-L-serine + 2-Oxoglutarate <=> 3-Phosphonooxypyruvate + L-Glutamate (R04173, EC 2.6.1.52). Catalysed by phosphoserine aminotransferase: CFSAN001921_12320.
3. O-Phospho-L-serine <=> L-Serine. O-Phospho-L-serine + H2O <=> L-Serine + Orthophosphate (R00582, EC 3.1.3.3). Catalysed by phosphoserine phosphatase: CFSAN001921_17535.

Phenylalanine biosynthesis, chorismate => phenylpyruvate => phenylalanine (module M00024, complete in this genome)
1. Chorismate <=> Prephenate (R01715, EC 5.4.99.5). Catalysed by chorismate mutase: CFSAN001921_10815; chorismate mutase / prephenate dehydratase: pheA (CFSAN001921_03695); chorismate mutase / prephenate dehydrogenase: tyrA (CFSAN001921_03685).
2. Prephenate <=> Phenylpyruvate. Prephenate <=> Phenylpyruvate + H2O + CO2 (R01373, EC 4.2.1.51). Catalysed by chorismate mutase / prephenate dehydratase: pheA.
3. Phenylpyruvate <=> L-Phenylalanine. L-Phenylalanine + 2-Oxoglutarate <=> Phenylpyruvate + L-Glutamate (R00694, EC 2.6.1.1, 2.6.1.57, 2.6.1.9). Catalysed by aspartate aminotransferase: CFSAN001921_12215; histidinol-phosphate aminotransferase: CFSAN001921_06420; aromatic-amino-acid transaminase: CFSAN001921_19175.

Tyrosine biosynthesis, chorismate => HPP => tyrosine (module M00025, complete in this genome)
1. Chorismate <=> Prephenate. Reaction R01715 (CFSAN001921_10815, pheA, tyrA), as in step 1 of module M00024.
2. Prephenate <=> 3-(4-Hydroxyphenyl)pyruvate. Prephenate + NAD+ <=> 3-(4-Hydroxyphenyl)pyruvate + CO2 + NADH + H+ (R01728, EC 1.3.1.12). Catalysed by chorismate mutase / prephenate dehydrogenase: tyrA.
3. 3-(4-Hydroxyphenyl)pyruvate <=> L-Tyrosine. L-Tyrosine + 2-Oxoglutarate <=> 3-(4-Hydroxyphenyl)pyruvate + L-Glutamate (R00734, EC 2.6.1.1, 2.6.1.57, 2.6.1.9). Catalysed by aspartate aminotransferase: CFSAN001921_12215; histidinol-phosphate aminotransferase: CFSAN001921_06420; aromatic-amino-acid transaminase: CFSAN001921_19175.

Proline biosynthesis, glutamate => proline (module M00015, complete in this genome)
1. L-Glutamate <=> L-Glutamyl 5-phosphate. ATP + L-Glutamate <=> ADP + L-Glutamyl 5-phosphate (R00239, EC 2.7.2.11). Catalysed by glutamate 5-kinase: CFSAN001921_15795.
2. L-Glutamyl 5-phosphate <=> L-Glutamate 5-semialdehyde. L-Glutamate 5-semialdehyde + Orthophosphate + NADP+ <=> L-Glutamyl 5-phosphate + NADPH + H+ (R03313, EC 1.2.1.41). Catalysed by glutamate-5-semialdehyde dehydrogenase: CFSAN001921_15790.
3. L-Glutamate 5-semialdehyde <=> (S)-1-Pyrroline-5-carboxylate. L-Glutamate 5-semialdehyde <=> (S)-1-Pyrroline-5-carboxylate + H2O (R03314). Non-enzymatic.
4. (S)-1-Pyrroline-5-carboxylate <=> L-Proline. L-Proline + NADP+ <=> (S)-1-Pyrroline-5-carboxylate + NADPH + H+ (R01251, EC 1.5.1.2). Catalysed by pyrroline-5-carboxylate reductase: CFSAN001921_15110.

UDP-Glc biosynthesis, Glc => UDP-Glc (module M00549, complete in this genome)
1. alpha-D-Glucose <=> alpha-D-Glucose 6-phosphate. Reaction R01786 (glk), as in step 1 of module M00001.
2. alpha-D-Glucose 6-phosphate <=> D-Glucose 1-phosphate. D-Glucose 1-phosphate <=> alpha-D-Glucose 6-phosphate (R00959, EC 5.4.2.2). Catalysed by phosphoglucomutase: CFSAN001921_13540.
3. D-Glucose 1-phosphate <=> UDP-glucose. UTP + D-Glucose 1-phosphate <=> Diphosphate + UDP-glucose (R00289, EC 2.7.7.9). Catalysed by UTP--glucose-1-phosphate uridylyltransferase: CFSAN001921_06290, CFSAN001921_08325.

Phosphatidylethanolamine (PE) biosynthesis, PA => PS => PE (module M00093, complete in this genome)
1. Phosphatidate <=> CDP-diacylglycerol. CTP + Phosphatidate <=> Diphosphate + CDP-diacylglycerol (R01799, EC 2.7.7.41). Catalysed by phosphatidate cytidylyltransferase: cdsA (CFSAN001921_16295).
2. CDP-diacylglycerol <=> Phosphatidylserine. CDP-diacylglycerol + L-Serine <=> CMP + Phosphatidylserine (R01800, EC 2.7.8.8). Catalysed by CDP-diacylglycerol---serine O-phosphatidyltransferase: pssA (CFSAN001921_03780).
3. Phosphatidylserine <=> Phosphatidylethanolamine. Phosphatidylserine <=> Phosphatidylethanolamine + CO2 (R02055, EC 4.1.1.65). Catalysed by phosphatidylserine decarboxylase: psd (CFSAN001921_18675).

Arginine biosynthesis, ornithine => arginine (module M00844, complete in this genome)
1. Carbamoyl phosphate + L-Ornithine <=> L-Citrulline. Carbamoyl phosphate + L-Ornithine <=> Orthophosphate + L-Citrulline (R01398, EC 2.1.3.3). Catalysed by ornithine carbamoyltransferase: CFSAN001921_18080, CFSAN001921_18100.
2. L-Citrulline + L-Aspartate <=> N-(L-Arginino)succinate. ATP + L-Citrulline + L-Aspartate <=> AMP + Diphosphate + N-(L-Arginino)succinate (R01954, EC 6.3.4.5). Catalysed by argininosuccinate synthase: CFSAN001921_00560.
3. N-(L-Arginino)succinate <=> L-Arginine + Fumarate. N-(L-Arginino)succinate <=> Fumarate + L-Arginine (R01086, EC 4.3.2.1). Catalysed by argininosuccinate lyase: CFSAN001921_19800.

Sulfoquinovose degradation, sulfoglycolytic Embden-Meyerhof pathway, beta-sulfoquinovose => (S)-DHPS (module M01049, complete in this genome)
1. 6-Sulfo-beta-D-quinovose <=> 6-Deoxy-6-sulfo-D-fructose (R10765, EC 5.3.1.31). Catalysed by sulfoquinovose isomerase: CFSAN001921_20335.
2. 6-Deoxy-6-sulfo-D-fructose <=> 6-Deoxy-6-sulfo-D-fructose 1-phosphate. ATP + 6-Deoxy-6-sulfo-D-fructose <=> ADP + 6-Deoxy-6-sulfo-D-fructose 1-phosphate (R10970, EC 2.7.1.184). Catalysed by sulfofructose kinase: CFSAN001921_20320.
3. 6-Deoxy-6-sulfo-D-fructose 1-phosphate <=> (2S)-3-Sulfolactaldehyde. 6-Deoxy-6-sulfo-D-fructose 1-phosphate <=> Glycerone phosphate + (2S)-3-Sulfolactaldehyde (R10760, EC 4.1.2.57). Catalysed by sulfofructosephosphate aldolase: CFSAN001921_20330.
4. (2S)-3-Sulfolactaldehyde <=> (2S)-2,3-Dihydroxypropane-1-sulfonate. (2S)-2,3-Dihydroxypropane-1-sulfonate + NAD+ <=> (2S)-3-Sulfolactaldehyde + NADH + H+ (R10719, EC 1.1.1.373). Catalysed by 4-hydroxybutyrate dehydrogenase / sulfolactaldehyde 3-reductase: CFSAN001921_20325.

GDP-Man biosynthesis, Fru-6P => GDP-Man (module M01000, complete in this genome)
1. D-Fructose 6-phosphate <=> D-Mannose 6-phosphate. D-Mannose 6-phosphate <=> D-Fructose 6-phosphate (R00772, EC 5.3.1.8). Catalysed by mannose-6-phosphate isomerase: CFSAN001921_09805.
2. D-Mannose 6-phosphate <=> D-Mannose 1-phosphate (R01818, EC 5.4.2.8). Catalysed by phosphomannomutase: CFSAN001921_06260, CFSAN001921_06370.
3. D-Mannose 1-phosphate <=> GDP-mannose. GTP + D-Mannose 1-phosphate <=> Diphosphate + GDP-mannose (R00885, EC 2.7.7.13). Catalysed by mannose-1-phosphate guanylyltransferase: cpsB (CFSAN001921_06255), cpsB (CFSAN001921_06365).

Cysteine biosynthesis, serine => cysteine (module M00021, complete in this genome)
1. L-Serine <=> O-Acetyl-L-serine. L-Serine + Acetyl-CoA <=> O-Acetyl-L-serine + CoA (R00586, EC 2.3.1.30). Catalysed by serine O-acetyltransferase: cysE (CFSAN001921_21950).
2. O-Acetyl-L-serine + Hydrogen sulfide <=> L-Cysteine. O-Acetyl-L-serine + Hydrogen sulfide <=> L-Cysteine + Acetate (R00897, EC 2.5.1.47). Catalysed by cysteine synthase: CFSAN001921_04620, CFSAN001921_14740.

C10-C20 isoprenoid biosynthesis, bacteria (module M00364, complete in this genome)
1. Dimethylallyl diphosphate + Isopentenyl diphosphate <=> Geranyl diphosphate. Dimethylallyl diphosphate + Isopentenyl diphosphate <=> Diphosphate + Geranyl diphosphate (R01658, EC 2.5.1.1). Catalysed by farnesyl diphosphate synthase: CFSAN001921_14920.
2. Geranyl diphosphate + Isopentenyl diphosphate <=> trans,trans-Farnesyl diphosphate. Geranyl diphosphate + Isopentenyl diphosphate <=> Diphosphate + trans,trans-Farnesyl diphosphate (R02003, EC 2.5.1.10). Catalysed by farnesyl diphosphate synthase: CFSAN001921_14920.
3. trans,trans-Farnesyl diphosphate + Isopentenyl diphosphate <=> Geranylgeranyl diphosphate. Reaction R02061. No gene is listed for this step.

Glutathione biosynthesis, glutamate => glutathione (module M00118, complete in this genome)
1. L-Glutamate <=> gamma-L-Glutamyl-L-cysteine. ATP + L-Glutamate + L-Cysteine <=> ADP + Orthophosphate + gamma-L-Glutamyl-L-cysteine (R00894, EC 6.3.2.2). Catalysed by glutamate---cysteine ligase: CFSAN001921_02985; glutamate---cysteine ligase / carboxylate-amine ligase: CFSAN001921_14120.
2. gamma-L-Glutamyl-L-cysteine <=> Glutathione. ATP + gamma-L-Glutamyl-L-cysteine + Glycine <=> ADP + Orthophosphate + Glutathione (R00497, EC 6.3.2.3). Catalysed by glutathione synthase: CFSAN001921_01555.

Phosphate acetyltransferase-acetate kinase pathway, acetyl-CoA => acetate (module M00579, complete in this genome)
1. Acetyl-CoA <=> Acetyl phosphate. Acetyl-CoA + Orthophosphate <=> CoA + Acetyl phosphate (R00230, EC 2.3.1.8). Catalysed by phosphotransacetylase: CFSAN001921_04435; phosphate acetyltransferase: CFSAN001921_05105.
2. Acetyl phosphate <=> Acetate. ATP + Acetate <=> ADP + Acetyl phosphate (R00315, EC 2.7.2.1). Catalysed by acetate kinase: CFSAN001921_05110.

Glycogen degradation, glycogen => glucose-6P (module M00855, complete in this genome)
1. Starch <=> D-Glucose 1-phosphate. Starch + Orthophosphate <=> Amylose + D-Glucose 1-phosphate (R02111, EC 2.4.1.1). Catalysed by glycogen phosphorylase: CFSAN001921_22775, CFSAN001921_22875; 4-alpha-glucanotransferase: malQ (CFSAN001921_22880); glycogen debranching enzyme: CFSAN001921_22760.
2. D-Glucose 1-phosphate <=> D-Glucose 6-phosphate (R08639, EC 5.4.2.2). Catalysed by phosphoglucomutase: CFSAN001921_13540.

Proline degradation, proline => glutamate (module M00970, complete in this genome)
1. L-Proline <=> (S)-1-Pyrroline-5-carboxylate. L-Proline + Quinone <=> (S)-1-Pyrroline-5-carboxylate + Hydroquinone (R01253, EC 1.5.5.2). Catalysed by RHH-type transcriptional regulator, proline utilization regulon repressor / proline dehydrogenase / delta 1-pyrroline-5-carboxylate dehydrogenase: putA (CFSAN001921_11565).
2. (S)-1-Pyrroline-5-carboxylate <=> L-Glutamate 5-semialdehyde. L-Glutamate 5-semialdehyde <=> (S)-1-Pyrroline-5-carboxylate + H2O (R03314). Non-enzymatic.
3. L-Glutamate 5-semialdehyde <=> L-Glutamate. L-Glutamate 5-semialdehyde + NADP+ + H2O <=> L-Glutamate + NADPH + H+ (R13148, EC 1.2.1.88). Catalysed by RHH-type transcriptional regulator, proline utilization regulon repressor / proline dehydrogenase / delta 1-pyrroline-5-carboxylate dehydrogenase: putA.

GDP-L-Fuc biosynthesis, GDP-Man => GDP-L-Fuc (module M01016, complete in this genome)
1. GDP-mannose <=> GDP-4-dehydro-6-deoxy-D-mannose. GDP-mannose <=> GDP-4-dehydro-6-deoxy-D-mannose + H2O (R00888, EC 4.2.1.47). Catalysed by GDPmannose 4,6-dehydratase: CFSAN001921_06235.
2. GDP-4-dehydro-6-deoxy-D-mannose <=> GDP-L-fucose. GDP-L-fucose + NADP+ <=> GDP-4-dehydro-6-deoxy-D-mannose + NADPH + H+ (R05692, EC 1.1.1.271). Catalysed by GDP-L-fucose synthase: CFSAN001921_06240.

UDP-ManNAcA biosynthesis, UDP-GlcNAc => UDP-ManNAcA (module M01014, complete in this genome)
1. UDP-N-acetyl-alpha-D-glucosamine <=> UDP-N-acetyl-D-mannosamine (R00420, EC 5.1.3.14). Catalysed by UDP-N-acetylglucosamine 2-epimerase (non-hydrolysing): CFSAN001921_20830.
2. UDP-N-acetyl-D-mannosamine <=> UDP-N-acetyl-D-mannosaminouronate. UDP-N-acetyl-D-mannosamine + 2 NAD+ + H2O <=> UDP-N-acetyl-D-mannosaminouronate + 2 NADH + 2 H+ (R03317, EC 1.1.1.336). Catalysed by UDP-N-acetyl-D-mannosaminuronic acid dehydrogenase: wecC (CFSAN001921_20825).

Cobalamin biosynthesis, anaerobic, uroporphyrinogen III => sirohydrochlorin => cobyrinate a,c-diamide (module M00924, partly present)
1. Uroporphyrinogen III <=> Precorrin 2. Reaction R03194 (cysG, CFSAN001921_20750), as in step 6 of module M00846.
2. Precorrin 2 <=> Sirohydrochlorin. Reaction R03947 (cysG), as in step 7 of module M00846.
3. Sirohydrochlorin <=> Cobalt-sirohydrochlorin. Sirohydrochlorin + Cobalt ion <=> Cobalt-sirohydrochlorin + 2 H+ (R05807, EC 4.99.1.3). Catalysed by sirohydrochlorin cobaltochelatase: CFSAN001921_06660.
4. Cobalt-sirohydrochlorin <=> Cobalt-factor III. Cobalt-sirohydrochlorin + S-Adenosyl-L-methionine <=> Cobalt-factor III + S-Adenosyl-L-homocysteine (R05808, EC 2.1.1.151). Catalysed by precorrin-2/cobalt-factor-2 C20-methyltransferase: CFSAN001921_06665.
5. Cobalt-factor III <=> Cobalt-precorrin 4. S-Adenosyl-L-methionine + Cobalt-factor III + Reduced acceptor <=> S-Adenosyl-L-homocysteine + Cobalt-precorrin 4 + Acceptor (R11580, EC 2.1.1.272). Catalysed by precorrin-3B C17-methyltransferase / cobalt-factor III methyltransferase: cbiH (CFSAN001921_06650).
6. Cobalt-precorrin 4 <=> Cobalt-precorrin 5A. Cobalt-precorrin 4 + S-Adenosyl-L-methionine <=> Cobalt-precorrin 5A + S-Adenosyl-L-homocysteine (R05810, EC 2.1.1.271). Catalysed by precorrin-4/cobalt-precorrin-4 C11-methyltransferase: cbiF (CFSAN001921_06640).
7. Cobalt-precorrin 5A <=> Cobalt-precorrin 5B. Cobalt-precorrin 5A + H2O <=> Cobalt-precorrin 5B + Acetaldehyde (R07772, EC 3.7.1.12). Catalysed by cobalt-precorrin 5A hydrolase: CFSAN001921_06645.
8. Cobalt-precorrin 5B <=> Cobalt-precorrin 6. Cobalt-precorrin 5B + S-Adenosyl-L-methionine <=> Cobalt-precorrin 6 + S-Adenosyl-L-homocysteine (R07773, EC 2.1.1.195). Catalysed by cobalt-precorrin-5B (C1)-methyltransferase: cbiD (CFSAN001921_06625).
9. Cobalt-precorrin 6 <=> Cobalt-dihydro-precorrin 6. Cobalt-precorrin 6 + NADH + H+ <=> Cobalt-dihydro-precorrin 6 + NAD+ (R05812, EC 1.3.1.106). Catalysed by precorrin-6A/cobalt-precorrin-6A reductase: CFSAN001921_06655.
10. Cobalt-dihydro-precorrin 6 <=> Cobalt-precorrin 7. Cobalt-dihydro-precorrin 6 + S-Adenosyl-L-methionine <=> Cobalt-precorrin 7 + S-Adenosyl-L-homocysteine + CO2 (R07774, EC 2.1.1.196). Catalysed by cobalt-precorrin-6B (C15)-methyltransferase: CFSAN001921_06635.
11. Cobalt-precorrin 7 <=> Cobalt-precorrin 8. Cobalt-precorrin 7 + S-Adenosyl-L-methionine <=> Cobalt-precorrin 8 + S-Adenosyl-L-homocysteine (R07775, EC 2.1.1.289). Catalysed by cobalt-precorrin-7 (C5)-methyltransferase: CFSAN001921_06630.
12. Cobalt-precorrin 8 <=> Cobyrinate (R05814, EC 5.4.99.60). Catalysed by precorrin-8X/cobalt-precorrin-8 methylmutase: cbiC (CFSAN001921_06620).
13. Cobyrinate <=> Cob(II)yrinate a,c diamide. Cobyrinate + 2 L-Glutamine + 2 ATP + 2 H2O <=> Cob(II)yrinate a,c diamide + 2 L-Glutamate + 2 ADP + 2 Orthophosphate (R05815, EC 6.3.5.11). Catalysed by cobyrinic acid a,c-diamide synthase: CFSAN001921_06610.

Reductive pentose phosphate cycle (Calvin cycle) (module M00165, partly present)
1. CO2 + D-Ribulose 1,5-bisphosphate <=> 3-Phospho-D-glycerate. Reaction R00024. No gene is listed for this step.
2. 3-Phospho-D-glycerate <=> 3-Phospho-D-glyceroyl phosphate. Reaction R01512 (CFSAN001921_01685), as in step 7 of module M00001.
3. 3-Phospho-D-glyceroyl phosphate <=> D-Glyceraldehyde 3-phosphate. Reaction R01061 (CFSAN001921_10705), as in step 6 of module M00001.
4. D-Glyceraldehyde 3-phosphate <=> Glycerone phosphate. Reaction R01015 (CFSAN001921_20015), as in step 5 of module M00001.
5. D-Glyceraldehyde 3-phosphate + Glycerone phosphate <=> D-Fructose 1,6-bisphosphate. Reaction R01068 (CFSAN001921_01690, CFSAN001921_06085), as in step 4 of module M00001.
6. D-Fructose 1,6-bisphosphate <=> D-Fructose 6-phosphate. Reaction R00762 (CFSAN001921_19995, CFSAN001921_18335), as in step 8 of module M00003.
7. D-Fructose 6-phosphate + D-Glyceraldehyde 3-phosphate <=> D-Erythrose 4-phosphate + D-Xylulose 5-phosphate. Reaction R01067 (CFSAN001921_01650, CFSAN001921_04400, CFSAN001921_05090, CFSAN001921_05095), as in step 8 of module M00004.
8. D-Erythrose 4-phosphate + Glycerone phosphate <=> Sedoheptulose 1,7-bisphosphate. Sedoheptulose 1,7-bisphosphate <=> Glycerone phosphate + D-Erythrose 4-phosphate (R01829, EC 4.1.2.13). Catalysed by fructose-bisphosphate aldolase, class II: CFSAN001921_01690; fructose-bisphosphate aldolase, class I: CFSAN001921_06085.
9. From the product of step 7: D-Erythrose 4-phosphate + D-Fructose 6-phosphate <=> Sedoheptulose 7-phosphate + D-Glyceraldehyde 3-phosphate. Reaction R08575 (CFSAN001921_04405, CFSAN001921_17400), as in step 7 of module M00004.
10. From the product of step 8: Sedoheptulose 1,7-bisphosphate <=> Sedoheptulose 7-phosphate. Reaction R01845. No gene is listed for this step.
11. Sedoheptulose 7-phosphate + D-Glyceraldehyde 3-phosphate <=> D-Ribose 5-phosphate + D-Xylulose 5-phosphate. Reaction R01641 (CFSAN001921_01650, CFSAN001921_04400, CFSAN001921_05090, CFSAN001921_05095), as in step 6 of module M00004.
12. D-Ribose 5-phosphate <=> D-Ribulose 5-phosphate. Reaction R01056 (CFSAN001921_01720), as in step 5 of module M00004.
13. From the product of step 11: D-Xylulose 5-phosphate <=> D-Ribulose 5-phosphate. Reaction R01529 (CFSAN001921_20020, CFSAN001921_23030), as in step 4 of module M00004.
